Phenylalanine, tyrosine and tryptophan biosynthesis in Bacteroides caccae ATCC 43185
Subsystem of . (ModelSEED/MicrobiomeNotebooks), a genome-scale metabolic model of Bacteroides caccae ATCC 43185. It holds 19 reactions and 18 genes.
The model file names no subsystems; reactions are grouped by the subsystem or pathway that their identifiers have in BiGG, VMH, KEGG or MetaCyc, so a group may be only a fragment of its pathway.

- ATP + Shikimate => ADP + H+ + 3-phosphoshikimate in the cytosol. ATP:shikimate 3-phosphotransferase (EC 2.7.1.71), encoded by BGJBIG_04600.
- Phosphoenolpyruvate + 3-phosphoshikimate <=> Phosphate + 5-O--1-Carboxyvinyl-3-phosphoshikimate in the cytosol. Phosphoenolpyruvate:3-phosphoshikimate 5-O-(1-carboxyvinyl)-transferase (EC 2.5.1.19), encoded by BGJBIG_00190.
- 5-O--1-Carboxyvinyl-3-phosphoshikimate => Phosphate + Chorismate in the cytosol. 5-O-(1-Carboxyvinyl)-3-phosphoshikimate phosphate-lyase (chorismate-forming) (EC 4.2.3.5), encoded by BGJBIG_18425.
- L-Glutamine + Chorismate => Pyruvate + L-Glutamate + H+ + Anthranilate in the cytosol. Chorismate pyruvate-lyase (amino-accepting) (EC 4.1.3.27), encoded by BGJBIG_14550 and BGJBIG_14545.
- Anthranilate + PRPP => PPi + H+ + N-5-phosphoribosyl-anthranilate in the cytosol. N-(5-Phospho-D-ribosyl)anthranilate:pyrophosphate phosphoribosyl-transferase (EC 2.4.2.18), encoded by BGJBIG_14555.
- N-5-phosphoribosyl-anthranilate <=> 1-(2-carboxyphenylamino)-1-deoxyribulose 5-phosphate in the cytosol. N-(5-Phospho-beta-D-ribosyl)anthranilate ketol-isomerase (EC 5.3.1.24), encoded by BGJBIG_14565.
- H+ + 1-(2-carboxyphenylamino)-1-deoxyribulose 5-phosphate => H2O + CO2 + Indoleglycerol phosphate in the cytosol. 1-(2-Carboxyphenylamino)-1-deoxy-D-ribulose-5-phosphate carboxy-lyase(cyclizing) (EC 4.1.1.48), encoded by BGJBIG_14560.
- Indoleglycerol phosphate <=> Glyceraldehyde3-phosphate + indol in the cytosol. (1S,2R)-1-C-(indol-3-yl)glycerol 3-phosphate D-glyceraldehyde-3-phosphate-lyase (EC 4.1.2.8, 4.2.1.20), encoded by BGJBIG_14570 and BGJBIG_14540.
- L-Serine + indol => H2O + L-Tryptophan in the cytosol. L-serine hydro-lyase (adding indole; L-tryptophan-forming) (EC 4.2.1.122, 4.2.1.20), encoded by BGJBIG_14570 and BGJBIG_14540.
- Chorismate => Prephenate in the cytosol. Chorismate pyruvatemutase (EC 5.4.99.5), encoded by BGJBIG_06425 or BGJBIG_06415.
- NAD + Prephenate => NADH + CO2 + p-hydroxyphenylpyruvate in the cytosol. Prephenate:NAD+ oxidoreductase(decarboxylating) (EC 1.3.1.12), encoded by BGJBIG_06410 or BGJBIG_00190.
- NADP + Prephenate => NADPH + CO2 + p-hydroxyphenylpyruvate in the cytosol. Prephenate:NADP+ oxidoreductase(decarboxylating) (EC 1.3.1.13), encoded by BGJBIG_06410.
- H+ + Prephenate => H2O + CO2 + Phenylpyruvate in the cytosol. prephenate hydro-lyase (decarboxylating; phenylpyruvate-forming) (EC 4.2.1.51, 4.2.1.91), encoded by BGJBIG_06425 or BGJBIG_06415.
- Oxaloacetate + Pretyrosine <=> L-Aspartate + Prephenate in the cytosol. L-arogenate:2-oxoglutarate aminotransferase (EC 2.6.1.57, 2.6.1.78), encoded by BGJBIG_06420 or BGJBIG_04445.
- NH3 + Chorismate => H2O + Pyruvate + H+ + Anthranilate in the cytosol. chorismate pyruvate-lyase (amino-accepting; anthranilate-forming) (EC 4.1.3.27), encoded by BGJBIG_14550 and BGJBIG_14545.
- NADP + Shikimate <=> NADPH + H+ + 3-Dehydroshikimate in the cytosol. Shikimate:NADP+ 3-oxidoreductase (EC 1.1.1.25, 1.1.1.282), encoded by BGJBIG_07435 or BGJBIG_07435.
- H2O + Phosphoenolpyruvate + D-Erythrose4-phosphate => Phosphate + DAHP in the cytosol. Phosphoenolpyruvate:D-erythrose-4-phosphate C-(1-carboxyvinyl)transferase (phosphate hydrolysing, 2-carboxy-2-oxoethyl-forming) (EC 2.5.1.54, 4.1.2.15), encoded by BGJBIG_06415.
- DAHP => Phosphate + 5-Dehydroquinate in the cytosol. 2-Dehydro-3-deoxy-D-arabino-heptonate 7-phosphate phosphate-lyase (cyclyzing) (EC 4.2.3.4), encoded by BGJBIG_06740.
- 5-Dehydroquinate => H2O + 3-Dehydroshikimate in the cytosol. 3-Dehydroquinate hydro-lyase (EC 4.2.1.10), encoded by BGJBIG_02640.